Fatty acid elongation in Listeria monocytogenes serotype 4b str. 81-0592
Subsystem of 1196160.3 (emmamglass/PATHGENN), a genome-scale metabolic model of Listeria monocytogenes serotype 4b str. 81-0592. It holds 9 reactions and 4 genes.
The model file names no subsystems; reactions are grouped by the subsystem or pathway that their identifiers have in BiGG, VMH, KEGG or MetaCyc, so a group may be only a fragment of its pathway.
The model names genes by KEGG entries, such as dex:HWD60_13890. These are probably homologs, not this organism's own genes.

reaction | equation | compartment | EC | gene rule | PMID
rxn34729_c: Enoyl-Coa Hydratase (C8:0) | (S)-Hydroxyoctanoyl-CoA <=> (2E)-Octenoyl-CoA + H2O | cytosol | 4.2.1.17, 4.2.1.74 | dex:HWD60_13890 | -
rxn34728_c: Enoyl-Coa Hydratase (C6:0) | (S)-Hydroxyhexanoyl-CoA <=> (2E)-Hexenoyl-CoA + H2O | cytosol | 4.2.1.-, 4.2.1.17, 4.2.1.74 | dex:HWD60_13890 | -
rxn34732_c: Enoyl-Coa Hydratase (C14:0) | (S)-3-Hydroxytetradecanoyl-CoA <=> (2E)-Tetradecenoyl-CoA + H2O | cytosol | 4.2.1.17, 4.2.1.74 | dex:HWD60_13890 | -
rxn34731_c: Enoyl-Coa Hydratase (C12:0) | (S)-3-Hydroxydodecanoyl-CoA <=> (2E)-Dodecenoyl-CoA + H2O | cytosol | 4.2.1.17, 4.2.1.74 | dex:HWD60_13890 | -
rxn34730_c: Enoyl-Coa Hydratase (C10:0) | (S)-Hydroxydecanoyl-CoA <=> (2E)-Decenoyl-CoA + H2O | cytosol | 4.2.1.17, 4.2.1.74 | dex:HWD60_13890 | -
rxn06216_c: (3S)-3-Hydroxyacyl-CoA hydro-lyase | (S)-3-Hydroxyacyl-CoA <=> trans-2-Enoyl-CoA + H2O | cytosol | 4.2.1.-, 4.2.1.134, 4.2.1.17 | dex:HWD60_13890 | -
rxn34733_c: Enoyl-Coa Hydratase (C16:0) | (S)-3-Hydroxyhexadecanoyl-CoA <=> (2E)-Hexadecenoyl-CoA + H2O | cytosol | 4.2.1.17, 4.2.1.74 | dex:HWD60_13890 | -
rxn20503_c: Palmitoyl-Coa Deacylase | H2O + Palmitoyl-CoA => CoA + H+ + Palmitate | cytosol | 3.1.2.2, 3.1.2.22 | nfl:COO91_01788 or vbc:C5Q97_20690 | -
rxn19980_c: Acetyl-Coa C-Acyltransferase, Putative / 3-Ketoacyl-Coa Thiolase, Putative | Acetyl-CoA + Butyryl-CoA <=> 3-Oxohexanoyl-CoA + CoA | cytosol | 2.3.1.16, 2.3.1.9 | lmf:LMOf2365_1433 | -

Genes: dex:HWD60_13890, nfl:COO91_01788, vbc:C5Q97_20690, lmf:LMOf2365_1433